sucrose degradation V (sucrose alpha-glucosidase) in an organism or community that the file does not name
Subsystem of filtered-Reactions.tbl (DriesClose/Validation-PaRMMoSaHN), a genome-scale metabolic model of an organism or community that the file does not name. It holds 7 reactions and 5 genes.

1. sucrose glucohydrolase, EC 3.2.1.26, 3.2.1.48
   H2O + Sucrose → D-Glucose + D-Fructose  (cytosol)
   Genes: HFBJIN_19325 or HFBJIN_19820 or HFBJIN_25575

2. D-fructose-1,6-bisphosphate D-glyceraldehyde-3-phosphate-lyase (glycerone-phosphate-forming), EC 4.1.2.13, 4.1.2.7
   D-fructose-1,6-bisphosphate ⇌ Glycerone-phosphate + Glyceraldehyde3-phosphate  (cytosol)
   Genes: HFBJIN_09820

3. D-glyceraldehyde-3-phosphate aldose-ketose-isomerase, EC 5.3.1.1
   Glyceraldehyde3-phosphate ⇌ Glycerone-phosphate  (cytosol)
   Genes: HFBJIN_03260

4. Sedoheptulose 1,7-bisphosphate D-glyceraldehyde-3-phosphate-lyase, EC 4.1.2.13, 4.1.2.7
   Sedoheptulose 1,7-bisphosphate ⇌ Glycerone-phosphate + D-Erythrose4-phosphate  (cytosol)
   Genes: HFBJIN_09820

5. D-Fructose 1-phosphate D-glyceraldehyde-3-phosphate-lyase, EC 4.1.2.13, 4.1.2.7
   D-fructose-1-phosphate ⇌ Glycerone-phosphate + D-Glyceraldehyde  (cytosol)
   Genes: HFBJIN_09820

6. beta-D-fructose-1,6-bisphosphate D-glyceraldehyde-3-phosphate-lyase (glycerone-phosphate-forming), EC 4.1.2.13, 4.1.2.7
   1,6-di-O-phosphonato-beta-D-fructofuranose ⇌ Glycerone-phosphate + Glyceraldehyde3-phosphate  (cytosol)
   Genes: HFBJIN_09820

7. sucrose alpha-glucohydrolase, EC 3.2.1.26, 3.2.1.48
   H2O + Sucrose → ALPHA-D-GLUCOSE + FRUCTOSE  (cytosol)
   Genes: HFBJIN_19325 or HFBJIN_19820 or HFBJIN_25575

Genes: HFBJIN_19325, HFBJIN_19820, HFBJIN_25575, HFBJIN_03260, HFBJIN_09820